Cardiolipin Biosynthesis CL(18:4(6Z,9Z,12Z,15Z)/16:0/18:0/22:5(4Z,7Z,10Z,13Z,16Z)) (SMP0219099)

Organism: Homo sapiens
Category: Metabolite Pathway / Metabolic

Summary
Cardiolipin (CL) is an important component of the inner mitochondrial membrane where it constitutes about 20% of the total lipid composition. It is essential for the optimal function of numerous enzymes that are involved in mitochondrial energy metabolism (Wikipedia). Cardiolipin biosynthesis occurs mainly in the mitochondria, but there also exists an alternative synthesis route for CDP-diacylglycerol that takes place in the endoplasmic reticulum. This second route may supplement this pathway. All membrane-localized enzymes are coloured dark green in the image. First, dihydroxyacetone phosphate (or glycerone phosphate) from glycolysis is used by the cytosolic enzyme glycerol-3-phosphate dehydrogenase [NAD(+)] to synthesize sn-glycerol 3-phosphate. Second, the mitochondrial outer membrane enzyme glycerol-3-phosphate acyltransferase esterifies an acyl-group to the sn-1 position of sn-glycerol 3-phosphate to form 1-acyl-sn-glycerol 3-phosphate (lysophosphatidic acid or LPA). Third, the enzyme 1-acyl-sn-glycerol-3-phosphate acyltransferase converts LPA into phosphatidic acid (PA or 1,2-diacyl-sn-glycerol 3-phosphate) by esterifying an acyl-group to the sn-2 position of the glycerol backbone. PA is then transferred to the inner mitochondrial membrane to continue cardiolipin synthesis. Fourth, magnesium-dependent phosphatidate cytidylyltransferase catalyzes the conversion of PA into CDP-diacylglycerol. Fifth, CDP-diacylglycerol--glycerol-3-phosphate 3-phosphatidyltransferase synthesizes phosphatidylglycerophosphate (PGP). Sixth, phosphatidylglycerophosphatase and protein-tyrosine phosphatase dephosphorylates PGP to form phosphatidylglycerol (PG). Last, cardiolipin synthase catalyzes the synthesis of cardiolipin by transferring a phosphatidyl group from a second CDP-diacylglycerol to PG. It requires a divalent metal cation cofactor.

Reactions among these elements
1. Dihydroxyacetone phosphate + NADH => Glycerol 3-phosphate + NAD; enzyme: Glycerol-3-phosphate dehydrogenase [NAD(+)], cytoplasmic (GPD1)
2. Stearidonoyl-CoA + Glycerol 3-phosphate => Coenzyme A + LysoPA(18:4(6Z,9Z,12Z,15Z)/0:0); enzyme: Glycerol-3-phosphate acyltransferase (GPAM)

Proteins
Glycerol-3-phosphate dehydrogenase [NAD(+)], cytoplasmic (GPD1, P21695); 1-Acyl-sn-glycerol-3-phosphate acyltransferase epsilon (AGPAT5, Q9NUQ2); Phosphatidate cytidylyltransferase 2 (CDS2, O95674); CDP-diacylglycerol--glycerol-3-phosphate 3-phosphatidyltransferase, mitochondrial (PGS1, Q32NB8); Phosphatidylglycerophosphatase and protein-tyrosine phosphatase 1 (PTPMT1, Q8WUK0); Cardiolipin synthase (CRLS1, Q9UJA2); Glycerol-3-phosphate acyltransferase

Genes in the diagram
GPAM

Metabolites
CDP-DG(18:0/22:5(4Z,7Z,10Z,13Z,16Z)); Coenzyme A; Cytidine monophosphate; Cytidine triphosphate; Dihydroxyacetone phosphate; Glycerol 3-phosphate; Hydrogen Ion; LysoPA(18:4(6Z,9Z,12Z,15Z)/0:0); NAD; NADH; PA(18:4(6Z,9Z,12Z,15Z)/16:0); PG(16:0/16:0); Phosphate; Pyrophosphate; Stearidonoyl-CoA; Water

References
PMID 16678169, PMID 21173190, PMID 22409430, PMID 18238778, PMID 16460752, PMID 24549054, PMID 7772607, PMID 14702039, PMID 17974005